A KEGG organism pathway
Organism: Salmonella enterica subsp. enterica serovar Gallinarum 287/91 (Prokaryotes > Bacteria > Enterobacteria > Salmonella)
The steps and any description are KEGG's general ones. This genome's genes are matched to them by orthology.

[Reactions]
  L-Aspartate => 4-Phospho-L-aspartate. ATP + L-Aspartate <=> ADP + 4-Phospho-L-aspartate (R00480, EC 2.7.2.4). Catalysed by aspartate kinase: lysC (SG4062); bifunctional aspartokinase / homoserine dehydrogenase 1: thrA (SG0002); bifunctional aspartokinase / homoserine dehydrogenase 2: metL (SG3319).
  Sulfate => Adenylyl sulfate. ATP + Sulfate <=> Diphosphate + Adenylyl sulfate (R00529, EC 2.7.7.4). Catalysed by sulfate adenylyltransferase subunit 1: cysN (SG2837); sulfate adenylyltransferase subunit 2: cysD (SG2838).
  Pyruvate + L-Aspartate 4-semialdehyde => (2S,4S)-4-Hydroxy-2,3,4,5-tetrahydrodipicolinate. L-Aspartate 4-semialdehyde + Pyruvate <=> (2S,4S)-4-Hydroxy-2,3,4,5-tetrahydrodipicolinate + H2O (R10147, EC 4.3.3.7). Catalysed by 4-hydroxy-tetrahydrodipicolinate synthase: dapA (SG2519).
  (2S,4S)-4-Hydroxy-2,3,4,5-tetrahydrodipicolinate => 2,3,4,5-Tetrahydrodipicolinate. 2,3,4,5-Tetrahydrodipicolinate + NAD+ + H2O <=> (2S,4S)-4-Hydroxy-2,3,4,5-tetrahydrodipicolinate + NADH + H+ (R04198, EC 1.17.1.8). Catalysed by 4-hydroxy-tetrahydrodipicolinate reductase: dapB (SG0068).
  (2S,4S)-4-Hydroxy-2,3,4,5-tetrahydrodipicolinate => 2,3,4,5-Tetrahydrodipicolinate. 2,3,4,5-Tetrahydrodipicolinate + NADP+ + H2O <=> (2S,4S)-4-Hydroxy-2,3,4,5-tetrahydrodipicolinate + NADPH + H+ (R04199, EC 1.17.1.8). Catalysed by 4-hydroxy-tetrahydrodipicolinate reductase: dapB.

[Other genes on the map]
  asd (SG3897): aspartate-semialdehyde dehydrogenase [K00133; EC 1.2.1.11]

Name of this pathway: Monobactam biosynthesis - Salmonella enterica subsp. enterica serovar Gallinarum 287/91
KEGG pathway seg00261
Class: Metabolism > Biosynthesis of other secondary metabolites
